SRR9274663.asm1 (Gibbons-Lab/2021_microbiome_course_data): Anaplerotic Reactions
Organism: an organism or community that the file does not name
4 reactions and 4 genes.
The model file names no subsystems; reactions are grouped by the subsystem or pathway that their identifiers have in BiGG, VMH, KEGG or MetaCyc, so a group may be only a fragment of its pathway.

reaction | equation | compartment | EC | gene rule | PMID
ME1: Malic enzyme (NAD) | L-Malate + NAD+ → CO2 + NADH + Pyruvate | cytosol | 1.1.1.38, 1.1.1.39 | k141_33_105 | -
ME2: Malic enzyme (NADP) | L-Malate + NADP+ → CO2 + NADPH + Pyruvate | cytosol | 1.1.1.40 | k141_33_105 | -
PPA: Inorganic diphosphatase | H2O + Diphosphate → H+ + 2 Phosphate | cytosol | 3.6.1.1 | k141_33_63 or k141_91_63 | -
PPCK: Phosphoenolpyruvate carboxykinase | ATP + Oxaloacetate → ADP + CO2 + Phosphoenolpyruvate | cytosol | 4.1.1.49 | k141_29_206 | -